# Ubiquinone and other terpenoid-quinone biosynthesis - Chlamydia trachomatis K/SotonK1
KEGG pathway ctrk00130
Organism: Chlamydia trachomatis K/SotonK1 (Prokaryotes > Bacteria > Chlamydiota > Chlamydia)
Derived from the reference map by orthology, which does not show that the pathway is active here.
Class: Metabolism > Metabolism of cofactors and vitamins

[Reactions]
4-Hydroxybenzoate + all-trans-Polyprenyl diphosphate => 4-Hydroxy-3-polyprenylbenzoate. all-trans-Polyprenyl diphosphate + 4-Hydroxybenzoate <=> 4-Hydroxy-3-polyprenylbenzoate + Diphosphate (R05000, EC 2.5.1.39). Catalysed by 4-hydroxybenzoate polyprenyltransferase: SOTONK1_00226.
2-Methoxy-6-all-trans-polyprenyl-1,4-benzoquinol => 5-Methoxy-2-methyl-3-(all-trans-polyprenyl)benzene-1,4-diol. S-Adenosyl-L-methionine + 2-Methoxy-6-all-trans-polyprenyl-1,4-benzoquinol <=> S-Adenosyl-L-homocysteine + 5-Methoxy-2-methyl-3-(all-trans-polyprenyl)benzene-1,4-diol (R09737, EC 2.1.1.201). Catalysed by demethylmenaquinone methyltransferase / 2-methoxy-6-polyprenyl-1,4-benzoquinol methylase: SOTONK1_00451.
Demethylmenaquinol => Menaquinol. Demethylmenaquinol + S-Adenosyl-L-methionine <=> Menaquinol + S-Adenosyl-L-homocysteine (R09736, EC 2.1.1.163). Catalysed by demethylmenaquinone methyltransferase / 2-methoxy-6-polyprenyl-1,4-benzoquinol methylase: SOTONK1_00451.
4-Hydroxy-3-polyprenylbenzoate => 2-Polyprenylphenol. 2-Polyprenylphenol + CO2 <=> 4-Hydroxy-3-polyprenylbenzoate (R04985, EC 4.1.1.98). Catalysed by flavin prenyltransferase: SOTONK1_00227.
3-[(1-Carboxyvinyl)oxy]benzoate => 6-Amino-6-deoxyfutalosine. S-Adenosyl-L-methionine + 3-[(1-Carboxyvinyl)oxy]benzoate + H2O <=> 6-Amino-6-deoxyfutalosine + L-Methionine + HCO3- (R10667, EC 2.5.1.120). Catalysed by aminodeoxyfutalosine synthase: SOTONK1_00449.
Dehypoxanthine futalosine => Cyclic dehypoxanthine futalosine. Dehypoxanthine futalosine + S-Adenosyl-L-methionine <=> Cyclic dehypoxanthine futalosine + 5'-Deoxyadenosine + L-Methionine (R08588, EC 1.21.98.1). Catalysed by cyclic dehypoxanthinyl futalosine synthase: SOTONK1_00820.
2-Polyprenyl-6-methoxy-1,4-benzoquinone + S-Adenosyl-L-methionine <=> 2-Polyprenyl-3-methyl-6-methoxy-1,4-benzoquinone + S-Adenosyl-L-homocysteine (R08774). Catalysed by demethylmenaquinone methyltransferase / 2-methoxy-6-polyprenyl-1,4-benzoquinol methylase: SOTONK1_00451.
